A KEGG organism pathway
Organism: Brucella melitensis ATCC 23457 (Prokaryotes > Bacteria > Alphaproteobacteria > Brucella)
Genes are placed on KEGG's reference pathway by orthology. The organism may not use every step.

Reaction sequence 1:
Step 1: Pantothenate => D-4'-Phosphopantothenate. ATP + Pantothenate <=> ADP + D-4'-Phosphopantothenate (R03018, EC 2.7.1.33). Catalysed by type I pantothenate kinase: coaA (BMEA_A2149).
Step 2: D-4'-Phosphopantothenate => (R)-4'-Phosphopantothenoyl-L-cysteine. CTP + D-4'-Phosphopantothenate + L-Cysteine <=> CMP + Diphosphate + (R)-4'-Phosphopantothenoyl-L-cysteine (R04231, EC 6.3.2.5). Catalysed by phosphopantothenoylcysteine decarboxylase / phosphopantothenate---cysteine ligase: coaBC (BMEA_B1051).
Step 3: (R)-4'-Phosphopantothenoyl-L-cysteine => Pantetheine 4'-phosphate. (R)-4'-Phosphopantothenoyl-L-cysteine <=> Pantetheine 4'-phosphate + CO2 (R03269, EC 4.1.1.36). Catalysed by phosphopantothenoylcysteine decarboxylase / phosphopantothenate---cysteine ligase: coaBC.
Step 4: Pantetheine 4'-phosphate <=> Dephospho-CoA. ATP + Pantetheine 4'-phosphate <=> Diphosphate + Dephospho-CoA (R03035, EC 2.7.7.3). Catalysed by pantetheine-phosphate adenylyltransferase: coaD (BMEA_A1140).
Step 5: Dephospho-CoA => CoA. ATP + Dephospho-CoA <=> ADP + CoA (R00130, EC 2.7.1.24). Catalysed by dephospho-CoA kinase: coaE (BMEA_A2132).

Reaction sequence 2:
Step 1: Uracil <=> 5,6-Dihydrouracil. 5,6-Dihydrouracil + NAD+ <=> Uracil + NADH + H+ (R00977, EC 1.3.1.1). Catalysed by dihydropyrimidine dehydrogenase (NAD+) subunit PreT: BMEA_A0317; dihydropyrimidine dehydrogenase (NAD+) subunit PreA: BMEA_A0316.
Step 2: 5,6-Dihydrouracil => 3-Ureidopropionate. 5,6-Dihydrouracil + H2O <=> 3-Ureidopropionate (R02269, EC 3.5.2.2). Catalysed by dihydropyrimidinase: hydA (BMEA_A0312).
Step 3: 3-Ureidopropionate => beta-Alanine. 3-Ureidopropionate + H2O <=> beta-Alanine + CO2 + Ammonia (R00905, EC 3.5.1.6). Catalysed by beta-ureidopropionase / N-carbamoyl-L-amino-acid hydrolase: BMEA_A0313.
Step 4: New starting compound: Thymine => (R)-5,6-Dihydrothymine. (R)-5,6-Dihydrothymine + NAD+ <=> Thymine + NADH + H+ (R11026, EC 1.3.1.1). Catalysed by dihydropyrimidine dehydrogenase (NAD+) subunit PreT: BMEA_A0317; dihydropyrimidine dehydrogenase (NAD+) subunit PreA: BMEA_A0316.
Step 5: (R)-5,6-Dihydrothymine => (R)-3-Ureidoisobutyrate. (R)-5,6-Dihydrothymine + H2O <=> (R)-3-Ureidoisobutyrate (R03055, EC 3.5.2.2). Catalysed by dihydropyrimidinase: hydA.
Step 6: (R)-3-Ureidoisobutyrate => (R)-3-Amino-2-methylpropanoate. (R)-3-Ureidoisobutyrate + H2O <=> (R)-3-Amino-2-methylpropanoate + CO2 + Ammonia (R04666, EC 3.5.1.6). Catalysed by beta-ureidopropionase / N-carbamoyl-L-amino-acid hydrolase: BMEA_A0313.

Reaction sequence 3 (genes listed for only part of it):
Step 1: L-Valine <=> 3-Methyl-2-oxobutanoic acid. L-Valine + 2-Oxoglutarate <=> 3-Methyl-2-oxobutanoic acid + L-Glutamate (R01214, EC 2.6.1.42). Catalysed by branched-chain amino acid aminotransferase: BMEA_B0640.
Step 2: 3-Methyl-2-oxobutanoic acid => 2-Dehydropantoate. 5,10-Methylenetetrahydrofolate + 3-Methyl-2-oxobutanoic acid + H2O <=> Tetrahydrofolate + 2-Dehydropantoate (R01226, EC 2.1.2.11). Catalysed by 3-methyl-2-oxobutanoate hydroxymethyltransferase: panB (BMEA_A0368).
Step 3: 2-Dehydropantoate <=> (R)-Pantoate. Reaction R02472. No gene is listed for this step.
Step 4: New starting compound: L-Aspartate => beta-Alanine. Reaction R00489. No gene is listed for this step.
Step 5: (R)-Pantoate + beta-Alanine => Pantothenate. ATP + (R)-Pantoate + beta-Alanine <=> AMP + Diphosphate + Pantothenate (R02473, EC 6.3.2.1). Catalysed by pantoate--beta-alanine ligase: panC (BMEA_A0367).

Further reactions:
* 3-Aminopropanal => beta-Alanine. 3-Aminopropanal + NAD+ + H2O <=> beta-Alanine + NADH + H+ (R00904, EC 1.2.1.3). Catalysed by aldehyde dehydrogenase (NAD+): BMEA_B0646, BMEA_B0999.
* Pantetheine 4'-phosphate <=> Dephospho-CoA. Dephospho-CoA + H2O <=> Pantetheine 4'-phosphate + AMP (R03036, EC 3.6.1.9). Catalysed by nucleoside triphosphate diphosphatase: BMEA_A1108.
* CoA + Apo-[acyl-carrier protein] => Acyl-carrier protein + Adenosine 3',5'-bisphosphate. CoA + Apo-[acyl-carrier protein] <=> Adenosine 3',5'-bisphosphate + Acyl-carrier protein (R01625, EC 2.7.8.7). Catalysed by holo-[acyl-carrier protein] synthase: acpS (BMEA_A0696).
* Pyruvate => (S)-2-Acetolactate. (S)-2-Acetolactate + CO2 <=> 2 Pyruvate (R00226, EC 2.2.1.6). Catalysed by acetolactate synthase I/II/III large subunit: ilvB (BMEA_A1436), BMEA_B0930; acetolactate synthase I/III small subunit: ilvN (BMEA_A1435).
* (S)-2-Acetolactate => (R)-2,3-Dihydroxy-3-methylbutanoate. (R)-2,3-Dihydroxy-3-methylbutanoate + NADP+ <=> (S)-2-Acetolactate + NADPH + H+ (R04439, EC 1.1.1.86). Catalysed by ketol-acid reductoisomerase: ilvC (BMEA_A1427).
* (R)-2,3-Dihydroxy-3-methylbutanoate => 3-Methyl-2-oxobutanoic acid. (R)-2,3-Dihydroxy-3-methylbutanoate <=> 3-Methyl-2-oxobutanoic acid + H2O (R04441, EC 4.2.1.9). Catalysed by dihydroxy-acid dehydratase: ilvD (BMEA_A0105).
* Pantetheine => Pantetheine 4'-phosphate. ATP + Pantetheine <=> ADP + Pantetheine 4'-phosphate (R02971, EC 2.7.1.33). Catalysed by type I pantothenate kinase: coaA.
* N-((R)-Pantothenoyl)-L-cysteine => (R)-4'-Phosphopantothenoyl-L-cysteine. ATP + N-((R)-Pantothenoyl)-L-cysteine <=> ADP + (R)-4'-Phosphopantothenoyl-L-cysteine (R04391, EC 2.7.1.33). Catalysed by type I pantothenate kinase: coaA.

This pathway is Pantothenate and CoA biosynthesis - Brucella melitensis ATCC 23457.
KEGG pathway bmi00770
Class: Metabolism > Metabolism of cofactors and vitamins

Modules complete in this genome:
* Valine/isoleucine biosynthesis, pyruvate => valine / 2-oxobutanoate => isoleucine (M00019)
* Pyrimidine degradation, uracil => beta-alanine, thymine => 3-aminoisobutanoate (M00046)
* Coenzyme A biosynthesis, pantothenate => CoA (M00120)
